AGORA2 Curtobacterium flaccumfaciens UCD AKU, a genome-scale metabolic model of Curtobacterium flaccumfaciens UCD AKU: subsystems with one or two reactions

- 2-Hydroxymuconate ⇌ 4-Oxalocrotonate in the cytosol. 4-oxalocrotonate tautomerase (EC 5.3.2.6), encoded by g.31863.CDS.3226.
- 5-Oxo-4,5-dihydrofuran-2-acetate + H2O → 3-Oxoadipate + H+ in the cytosol. 3-oxoadipate enol-lactone hydrolase (EC 3.1.1.24), encoded by g.31863.CDS.3359.
Subsystem: Benzoate degradation

- D-arabino-6-Phospho-hex-3-ulose ⇌ D-Fructose 6-phosphate in the cytosol. 6-phospho-3-hexuloisomerase (EC 5.3.1.27), encoded by g.31863.CDS.259 or g.31863.CDS.2172.
Subsystem: Methane metabolism

- Holocarboxylase (biotin covalent bound to Lys residue of apoC) + ATP + Bicarbonate → ADP + Carboxybiotin-carboxyl-carrier protein + H+ + phosphate in the cytosol. biotin-carboxyl-carrier-protein:carbon-dioxide ligase (ADP-forming), encoded by unknown gene and g.31863.CDS.1090 and unknown gene and g.31863.CDS.1090.
Subsystem: Biotin metabolism

- 4 H+ [cytosol] + 0.5 O2 [cytosol] + Ubiquinol-8 [cytosol] → H2O [cytosol] + 4 H+ [extracellular space] + Ubiquinone-8 [cytosol]. Cytochrome Cbb3 oxidase (Ubiquinol) (EC 1.10.3.10), encoded by 1292022.3.250_7.peg or 1292022.3.2739_5.peg or 1292022.3.2740_6.peg or 1292022.3.2741_8.peg.
- H2O + Diphosphate → H+ + 2 phosphate in the cytosol. Inorganic Diphosphatase (EC 3.6.1.1), encoded by g.31863.CDS.791 or g.31863.CDS.3375.
Subsystem: Oxidative phosphorylation

- NG,NG-Dimethyl-L-arginine + H2O ⇌ L-citrulline + Dimethylamine in the cytosol. NG,NG-Dimethyl-L-arginine dimethylamidohydrolase (EC 3.5.3.18), encoded by g.31863.CDS.197.
- H2O + Peptide-L-methionine + Oxidized thioredoxin ⇌ Peptide-L-methionine (R)-S-oxide + Reduced thioredoxin in the cytosol. Peptide-methionine thioredoxin-disulfide S-oxidoreductase, encoded by g.31863.CDS.1650.
Subsystem: Others

- dTTP + D-Glucose 1-phosphate + H+ → dTDP-glucose(2-) + Diphosphate in the cytosol. Glucose-1-Phosphate Thymidylyltransferase (EC 2.7.7.24), encoded by g.31863.CDS.1178.
- dTDP-glucose(2-) → dTDP-4-dehydro-6-deoxy-alpha-D-glucose(2-) + H2O in the cytosol. DTDPglucose 4, 6-Dehydratase (EC 4.2.1.46), encoded by g.31863.CDS.1287.
Subsystem: Nucleotide sugar metabolism

- H2O + Lactulose → D-Fructose + D-Galactose in the cytosol. B-galactosidase (Lactulose), encoded by 1292022.3.2498_12.peg or 1292022.3.505_16.peg or 1292022.3.984_12.peg.
Subsystem: Heparan sulfate degradation

- D-Galactarate → 5-Dehydro-4-deoxy-D-glucarate + H2O in the cytosol. galactarate dehydratase (EC 4.2.1.42), encoded by g.31863.CDS.1287.
Subsystem: Ascorbate and aldarate metabolism

- L-Glutamyl-tRNA(Glu) + H+ + NADPH → L-Glutamate 1-semialdehyde + NADP+ + tRNA (Glu) in the cytosol. glutamyl-tRNA reductase (EC 1.2.1.70), encoded by g.31863.CDS.159.
- ATP + L-glutamate + tRNA (Glu) → AMP + L-Glutamyl-tRNA(Glu) + Diphosphate in the cytosol. Glutamyl-tRNA synthetase (EC 6.1.1.17), encoded by g.31863.CDS.3044.
Subsystem: tRNA Charging

- glyoxylate + H2O + NAD+ → 2 H+ + NADH + oxalate(2-) in the cytosol. Glyoxylate Oxidase, encoded by g.31863.CDS.723 or g.31863.CDS.838.
- 2-phosphonatoglycolate(3-) + H2O → glycolate + phosphate in the cytosol. Phosphoglycolate Phosphatase (EC 3.1.3.18), encoded by g.31863.CDS.568.
Subsystem: Glyoxylate and dicarboxylate metabolism

- GTP + H2O → 7,8-dihydroneopterin 3-triphosphate(4-) + Formate + H+ in the cytosol. GTP Cyclohydrolase I (EC 3.5.4.16), encoded by 1292022.3.854_1.peg.
Subsystem: Tetrahydrobiopterin metabolism

- CO2 + H2O ⇌ H+ + Bicarbonate in the cytosol. Carboxylic Acid Dissociation (EC 4.2.1.1), encoded by g.31863.CDS.2853.
- Hydrogen peroxide + methanol → formaldehyde + 2 H2O in the cytosol. Peroxidase (Multiple Substrates) (EC 1.11.1.21, 1.11.1.6, 1.11.1.7), encoded by g.31863.CDS.2929.
Subsystem: Miscellaneous

- H2O + selenomethionine ⇌ 2-Oxobutanoate + Methaneselenol + Ammonium in the cytosol. Cystathionine Gamma-Lyase (EC 4.4.1.1), encoded by 1292022.3.1668.peg.
- Selenohomocysteine + L-serine → H2O + Selenocystathionine in the cytosol. Selanocystathionine Beta-Synthase (EC 4.2.1.22), encoded by g.31863.CDS.1057.
Subsystem: Selenoamino acid metabolism

- GT1b + H2O → N-acetylneuraminate + GD1b in the cytosol. Sialidase, Cytosol (Neu2), encoded by g.31863.CDS.2070 or g.31863.CDS.3200.
Subsystem: O-glycan degradation

- NAD+ + All-trans-Retinol ⇌ H+ + NADH + All-trans-Retinal in the cytosol. Retinol Dehydrogenase (All-Trans) (EC 1.1.1.1, 1.1.1.105), encoded by g.31863.CDS.2308 or g.31863.CDS.116 or g.31863.CDS.947 or g.31863.CDS.615.
Subsystem: Vitamin A metabolism

- ATP + Lipoate ⇌ lipoyl-AMP(1-) + Diphosphate in the cytosol. RE1944 (EC 2.3.1.65), encoded by g.31863.CDS.2422.
Subsystem: Lipoate metabolism

- H2O + Sedoheptulose 1,7-bisphosphate → phosphate + Sedoheptulose 7-phosphate in the cytosol. Sedoheptulose 1,7-bisphosphate 1-phosphohydrolase, encoded by g.31863.CDS.538.
Subsystem: Carbon fixation in photosynthetic organisms

- N-[(R)-pantothenoyl]-L-cysteinate + ATP ⇌ N-((R)-4-Phosphopantothenoyl)-L-cysteine + ADP + H+ in the cytosol. ATP:Pantothenate 4-Phosphotransferase (EC 2.7.1.33), encoded by g.31863.CDS.66 or g.31863.CDS.37.
Subsystem: CoA catabolism

- NAD+ + 5beta-cholestane-3alpha,7alpha,26-triol ⇌ H+ + NADH + 3alpha,7alpha-dihydroxy-5beta-cholestan-26-al in the cytosol. Alcohol Dehydrogenase Bile Acid Biosynthesis, encoded by g.31863.CDS.116 or g.31863.CDS.2308 or g.31863.CDS.615 or g.31863.CDS.947.
Subsystem: Bile acid synthesis